Path2Models BMID000000142638: Starch and sucrose metabolism
Organism: Mycobacterium tuberculosis (strain CCDC5079)
26 reactions and 26 genes.
The model assigns no subsystems; reactions are grouped by the KEGG pathway of their KEGG reaction, so a group may be only a fragment of its pathway. Arrows are two-way because the pipeline did not curate directions.

1. alpha-D-Glucose 6-phosphate ketol-isomerase, EC 5.3.1.9
   beta-D-fructofuranose 6-phosphate(2-) <=> alpha-D-glucose 6-phosphate(2-)  (intracellular)
   Genes: CCDC5079_0874
   KEGG R02740

2. alpha-D-Glucose 1-phosphate 1,6-phosphomutase, EC 5.4.2.10, 5.4.2.2, 5.4.2.5, 5.4.2.6, 5.4.2.8
   alpha-D-glucose 6-phosphate(2-) <=> alpha-D-glucose 1-phosphate(2-)  (intracellular)
   Genes: CCDC5079_2824
   KEGG R00959

3. UTP:alpha-D-glucose-1-phosphate uridylyltransferase, EC 2.7.7.9
   H(+) + diphosphate(3-) + UDP-D-glucose(2-) <=> H(+) + UTP (3-) + alpha-D-glucose 1-phosphate(2-)  (intracellular)
   Genes: CCDC5079_0917
   KEGG R00289

4. ATP:alpha-D-glucose-1-phosphate adenylyltransferase, EC 2.7.7.27
   H(+) + ATP + alpha-D-glucose 1-phosphate(2-) <=> diphosphate(3-) + ADP-D-glucose  (intracellular)
   Genes: CCDC5079_1121
   KEGG R00948

5. ADP-glucose:1,4-alpha-D-glucan 4-alpha-D-glucosyltransferase, EC 2.4.1.21
   linear maltodextrin + ADP <=> ADP-D-glucose + linear maltodextrin  (intracellular)
   Genes: CCDC5079_1120
   KEGG R02421, R06049

6. UDP-glucose:glycogen 4-alpha-D-glucosyltransferase, EC 2.4.1.11
   UDP + linear maltodextrin <=> UDP-D-glucose(2-) + linear maltodextrin  (intracellular)
   Genes: CCDC5079_2788
   KEGG R00292, R06051

7. 1,4-alpha-D-Glucan:1,4-alpha-D-glucan 6-alpha-D-(1,4-alpha-D-glucano)-transferase, EC 2.4.1.18
   linear maltodextrin <=> starch  (intracellular)
   Genes: CCDC5079_1229 or CCDC5079_2787
   KEGG R02110, R06186

8. 1,4-alpha-D-Glucan glucanohydrolase, EC 3.2.1.1
   starch <=> starch + H2O  (intracellular)
   Genes: CCDC5079_0112
   KEGG R02108, R06209

9. 1,4-alpha-D-Glucan:orthophosphate alpha-D-glucosyltransferase, EC 2.4.1.1
   linear maltodextrin + alpha-D-glucose 1-phosphate(2-) <=> starch + phosphate  (intracellular)
   Genes: CCDC5079_1231
   KEGG R02111, R06185

10. R09995
   alpha,alpha-trehalose <=> starch  (intracellular)
   Genes: CCDC5079_1457 or CCDC5079_1458 or CCDC5079_1459
   KEGG R09995

11. 1,4-alpha-D-Glucan:1,4-alpha-D-glucan 4-alpha-D-glycosyltransferase, EC 2.4.1.25
   maltose <=> D-glucopyranose + linear maltodextrin  (intracellular)
   Genes: CCDC5079_1643 or CCDC5079_2281
   KEGG R05196, R06069

12. alpha-maltose 1-phosphate:(1->4)-alpha-D-glucan 4-alpha-D-maltosyltransferase, EC 2.4.99.16
   linear maltodextrin + phosphate <=> alpha-maltose 1-phosphate + linear maltodextrin  (intracellular)
   Genes: CCDC5079_1230
   KEGG R09994

13. ATP:alpha-maltose 1-phosphotransferase, EC 2.7.1.175
   H(+) + alpha-maltose 1-phosphate + ADP <=> maltose + ATP  (intracellular)
   Genes: CCDC5079_0113
   KEGG R09945

14. maltose glucohydrolase, EC 3.2.1.20
   maltose + H2O <=> 2 alpha-D-glucose  (intracellular)
   Genes: CCDC5079_2281 or CCDC5079_1643
   KEGG R00028, R06084

15. ATP:alpha-D-glucose 6-phosphotransferase, EC 2.7.1.1, 2.7.1.2
   H(+) + alpha-D-glucose 6-phosphate(2-) + ADP <=> ATP + alpha-D-glucose  (intracellular)
   Genes: CCDC5079_0607 or CCDC5079_2483
   KEGG R01786

16. sucrose alpha-glucohydrolase, EC 3.2.1.20, 3.2.1.21, 3.2.1.22, 3.2.1.26, 3.2.1.48
   sucrose + H2O <=> beta-D-fructofuranose + alpha-D-glucose  (intracellular)
   Genes: CCDC5079_2281
   KEGG R00802, R06088

17. D-Glucoside glucohydrolase, EC 3.2.1.21
   H2O + D-glucoside <=> a primary alcohol + alpha-D-glucose  (intracellular)
   Genes: CCDC5079_0172
   KEGG R03527

18. alpha-D-Glucose 6-phosphate phosphohydrolase, EC 3.1.3.9
   H2O + alpha-D-glucose 6-phosphate(2-) <=> phosphate + alpha-D-glucose  (intracellular)
   Genes: CCDC5079_0607 or CCDC5079_2483
   KEGG R01788

19. Maltose alpha-D-glucosylmutase, EC 5.4.99.16, 5.4.99.6
   alpha,alpha-trehalose <=> maltose  (intracellular)
   Genes: CCDC5079_0112
   KEGG R01557, R06218

20. alpha,alpha-trehalose glucohydrolase, EC 3.2.1.28
   alpha,alpha-trehalose + H2O <=> 2 D-glucopyranose  (intracellular)
   Genes: CCDC5079_1853
   KEGG R00010, R06103

21. UDP-glucose:NAD+ 6-oxidoreductase, EC 1.1.1.22
   H2O + UDP-D-glucose(2-) + 2 NAD(+) <=> 3 H(+) + 2 NADH(2-) + UDP-alpha-D-glucuronate(3-)  (intracellular)
   Genes: CCDC5079_0300
   KEGG R00286

22. UDPglucose:D-glucose-6-phosphate 1-alpha-D-glucosyltransferase, EC 2.4.1.15
   H(+) + UDP + alpha,alpha-trehalose 6-phosphate(2-) <=> alpha-D-glucose 6-phosphate(2-) + UDP-D-glucose(2-)  (intracellular)
   Genes: CCDC5079_3227
   KEGG R02737, R06226

23. Trehalose-6-phosphate phosphohydrolase, EC 3.1.3.12
   H2O + alpha,alpha-trehalose 6-phosphate(2-) <=> alpha,alpha-trehalose + phosphate  (intracellular)
   Genes: CCDC5079_3120
   KEGG R02778, R06228

24. 1,4-beta-D-Glucan glucohydrolase, EC 3.2.1.21
   H2O + Cellulose <=> beta-D-glucose + Cellulose  (intracellular)
   Genes: CCDC5079_0172
   KEGG R02887, R06077

25. cellobiose glucohydrolase, EC 3.2.1.21
   H2O + cellobiose <=> 2 beta-D-glucose  (intracellular)
   Genes: CCDC5079_0172
   KEGG R00026

26. 1,4-(1,3;1,4)-beta-D-Glucan 4-glucanohydrolase, EC 3.2.1.4, 3.2.1.91
   H2O + Cellulose <=> cellobiose + Cellulose  (intracellular)
   Genes: CCDC5079_0055 or CCDC5079_1006
   KEGG R02886